# Naphthalene degradation - Lacticaseibacillus paracasei subsp. paracasei
KEGG pathway lpap00626
Organism: Lacticaseibacillus paracasei subsp. paracasei (Prokaryotes > Bacteria > Bacilli > Lacticaseibacillus)
The steps and any description are KEGG's general ones. This genome's genes are matched to them by orthology.
Class: Metabolism > Xenobiotics biodegradation and metabolism

Reactions:
* 1-Hydroxymethylnaphthalene => 1-Naphthaldehyde. 1-Hydroxymethylnaphthalene + NAD+ <=> 1-Naphthaldehyde + NADH + H+ (R06917, EC 1.1.1.1). Catalysed by acetaldehyde dehydrogenase / alcohol dehydrogenase: LBPC_0701.
* (2-Naphthyl)methanol => 2-Naphthaldehyde. (2-Naphthyl)methanol + NAD+ <=> 2-Naphthaldehyde + NADH + H+ (R06927, EC 1.1.1.1). Catalysed by acetaldehyde dehydrogenase / alcohol dehydrogenase: LBPC_0701.
